Organism: Homo sapiens
Category: Metabolite Pathway / Metabolic

Summary:
A triglyceride (TG, triacylglycerol, TAG, or triacylglyceride) is an ester derived from glycerol and three fatty acids. Triglycerides are the main constituents of body fat in humans and other animals, as well as vegetable fat. They are also present in the blood to enable the bidirectional transference of adipose fat and blood glucose from the liver, and are a major component of human skin oils. (Wikipedia) De novo biosynthesis of triglycerides is also known as the phosphatidic acid pathway, and it is mainly associated with the liver and adipose tissue. All membrane-localized enzymes are coloured dark green in the image. First, dihydroxyacetone phosphate (or glycerone phosphate) from glycolysis is used by the cytosolic enzyme glycerol-3-phosphate dehydrogenase [NAD(+)] to synthesize sn-glycerol 3-phosphate. Second, the mitochondrial outer membrane enzyme glycerol-3-phosphate acyltransferase esterifies an acyl-group to the sn-1 position of sn-glycerol 3-phosphate to form 1-acyl-sn-glycerol 3-phosphate (lysophosphatidic acid or LPA). The next three steps are localized to the endoplasmic reticulum membrane. The enzyme 1-acyl-sn-glycerol-3-phosphate acyltransferase converts LPA into phosphatidic acid (1,2-diacyl-sn-glycerol 3-phosphate) by esterifying an acyl-group to the sn-2 position of the glycerol backbone. Next, magnesium-dependent phosphatidate phosphatase catalyzes the conversion of phosphatidic acid into diacylglycerol. Last, the enzyme diacylglycerol O-acyltransferase synthesizes triacylglycerol from diacylglycerol and a fatty acyl-CoA.

Proteins:
Glycerol-3-phosphate acyltransferase 1, mitochondrial (GPAM, Q9HCL2); Glycerol-3-phosphate dehydrogenase [NAD(+)], cytoplasmic (GPD1, P21695); 1-acyl-sn-glycerol-3-phosphate acyltransferase alpha (AGPAT1, Q99943); Diacylglycerol O-acyltransferase 1 (DGAT1, O75907); Phosphatidate phosphatase LPIN1 (LPIN1, Q14693)

Metabolites:
Coenzyme A; DG(15:0/16:1(9Z)/0:0); Dihydroxyacetone phosphate; Glycerol 3-phosphate; Hydrogen Ion; LPA(15:0/0:0); NAD; NADH; PA(15:0/16:1(9Z)); Palmitoleyl-CoA; Pentadecanoyl-CoA; Phosphate; TG(15:0/16:1(9Z)/16:1(9Z)); Water

Steps:
1. NADH + Dihydroxyacetone phosphate + Hydrogen Ion => NAD + Glycerol 3-phosphate; catalyst: Glycerol-3-phosphate dehydrogenase [NAD(+)], cytoplasmic (GPD1)
2. Pentadecanoyl-CoA + Glycerol 3-phosphate => Coenzyme A + LPA(15:0/0:0); catalyst: Glycerol-3-phosphate acyltransferase 1, mitochondrial (GPAM)
3. LPA(15:0/0:0) + Palmitoleyl-CoA => Coenzyme A + PA(15:0/16:1(9Z)); catalyst: 1-acyl-sn-glycerol-3-phosphate acyltransferase alpha (AGPAT1)
4. Water + PA(15:0/16:1(9Z)) => DG(15:0/16:1(9Z)/0:0) + Phosphate; catalyst: Phosphatidate phosphatase LPIN1 (LPIN1)
5. DG(15:0/16:1(9Z)/0:0) + Palmitoleyl-CoA => Coenzyme A + TG(15:0/16:1(9Z)/16:1(9Z)); catalyst: Diacylglycerol O-acyltransferase 1 (DGAT1)

Linked pathways:
Glycolysis via Dihydroxyacetone phosphate

References:
PMID 18238778, PMID 21873652, PMID 16214399, PMID 8944226, PMID 24549054, PMID 7772607, PMID 14702039, PMID 17974005

Pathway: De Novo Triacylglycerol Biosynthesis TG(15:0/16:1(9Z)/16:1(9Z)) (SMP0017134, PW018009)